One subsystem of SRR22360819_bin.20 (ParkinsonLab/Chicken_microbiome), a genome-scale metabolic model of an organism or community that the file does not name: 14 reactions and 3 genes.

- H2O + Adenosine → D-Ribose + Adenine in the cytosol. Adenosine ribohydrolase (EC 3.2.2.1), encoded by k141_51866_1968_871. KEGG R01245; MetaNetX MNXR95459.
- H2O + Xanthosine ⇌ D-Ribose + XAN in the cytosol. Xanthosine ribohydrolase (EC 3.2.2.1), encoded by k141_51866_1968_871. KEGG R02143; MetaNetX MNXR105245.
- H2O + Nebularine ⇌ D-Ribose + Purine in the cytosol. N-D-ribosylpurine ribohydrolase (EC 3.2.2.1), encoded by k141_51866_1968_871. KEGG R02341; MetaNetX MNXR107451.
- H2O + Nebularine ⇌ Purine + beta-D-Ribofuranose in the cytosol. N-D-ribosylpurine ribohydrolase (EC 3.2.2.1), encoded by k141_51866_1968_871.
- H2O + Adenosine ⇌ Adenine + beta-D-Ribofuranose in the cytosol. Adenosine ribohydrolase (EC 3.2.2.1), encoded by k141_51866_1968_871.
- H2O + Guanosine ⇌ Guanine + beta-D-Ribofuranose in the cytosol. Guanosine ribohydrolase (EC 3.2.2.1), encoded by k141_51866_1968_871.
- PRPP + Guanine → PPi + H+ + GMP in the cytosol. GMP:diphosphate 5-phospho-alpha-D-ribosyltransferase (EC 2.4.2.22), encoded by k141_143515_742_1317. KEGG R01229; MetaNetX MNXR100409.
- H2O + Inosine ⇌ HYXN + beta-D-Ribofuranose in the cytosol. Inosine ribohydrolase (EC 3.2.2.1), encoded by k141_51866_1968_871.
- H2O + Xanthosine ⇌ XAN + beta-D-Ribofuranose in the cytosol. Xanthosine ribohydrolase (EC 3.2.2.1), encoded by k141_51866_1968_871.
- PRPP + XAN → PPi + H+ + XMP in the cytosol. XMP:pyrophosphate phosphoribosyltransferase (EC 2.4.2.22), encoded by k141_143515_742_1314. KEGG R02142; MetaNetX MNXR105243.
- H2O + N-Ribosylnicotinamide → H+ + D-Ribose + Nicotinamide in the cytosol. N-Ribosylnicotinamide ribohydrolase (EC 3.2.2.1), encoded by k141_51866_1968_871. KEGG R01273; MetaNetX MNXR106899.
- H2O + Guanosine → D-Ribose + Guanine in the cytosol. Guanosine ribohydrolase (EC 3.2.2.1), encoded by k141_51866_1968_871. KEGG R01677; MetaNetX MNXR100392.
- H2O + Inosine → D-Ribose + HYXN in the cytosol. Inosine ribohydrolase (EC 3.2.2.1), encoded by k141_51866_1968_871. KEGG R01770; MetaNetX MNXR100844.
- H2O + N-Ribosylnicotinamide → H+ + Nicotinamide + beta-D-Ribofuranose in the cytosol. N-ribosylnicotinamide ribohydrolase (EC 3.2.2.1), encoded by k141_51866_1968_871.

Subsystem: guanine and guanosine salvage II